A KEGG organism pathway
Organism: Yersinia pestis Nepal516 (biovar Antiqua) (Prokaryotes > Bacteria > Enterobacteria > Yersinia)
Genes are placed on KEGG's reference pathway by orthology. The organism may not use every step.

Reactions
Propenoyl-CoA <=> 3-Hydroxypropionyl-CoA. 3-Hydroxypropionyl-CoA <=> Propenoyl-CoA + H2O (R03045, EC 4.2.1.17). Catalysed by 3-hydroxyacyl-CoA dehydrogenase / enoyl-CoA hydratase / 3-hydroxybutyryl-CoA epimerase: YPN_2200; 3-hydroxyacyl-CoA dehydrogenase / enoyl-CoA hydratase / 3-hydroxybutyryl-CoA epimerase / enoyl-CoA isomerase: YPN_0198.
3-Oxopropanoate => Acetyl-CoA. 3-Oxopropanoate + CoA + NAD+ <=> Acetyl-CoA + CO2 + NADH + H+ (R00705, EC 1.2.1.18, 1.2.1.27). Catalysed by malonate-semialdehyde dehydrogenase (acetylating) / methylmalonate-semialdehyde dehydrogenase: YPN_1061.
3-Oxopropanoate => Acetyl-CoA. 3-Oxopropanoate + CoA + NADP+ <=> Acetyl-CoA + CO2 + NADPH + H+ (R00706, EC 1.2.1.18). Catalysed by malonate-semialdehyde dehydrogenase (acetylating) / methylmalonate-semialdehyde dehydrogenase: YPN_1061.
beta-Alanine <=> 3-Oxopropanoate. beta-Alanine + 2-Oxoglutarate <=> 3-Oxopropanoate + L-Glutamate (R00908, EC 2.6.1.19). Catalysed by 4-aminobutyrate aminotransferase: YPN_1294.
beta-Alanine => Pantothenate. ATP + (R)-Pantoate + beta-Alanine <=> AMP + Diphosphate + Pantothenate (R02473, EC 6.3.2.1). Catalysed by pantoate--beta-alanine ligase: YPN_0687.
L-Aspartate => beta-Alanine. L-Aspartate <=> beta-Alanine + CO2 (R00489, EC 4.1.1.11). Catalysed by aspartate 1-decarboxylase: YPN_0686.

This pathway is beta-Alanine metabolism - Yersinia pestis Nepal516 (biovar Antiqua).
KEGG pathway ypn00410
Class: Metabolism > Metabolism of other amino acids
